100886.0 (lanl/friendlyNets): Glycerophospholipid metabolism
Organism: Catenibacterium mitsuokai
4 reactions and 2 genes.
The model file names no subsystems; reactions are grouped by the subsystem or pathway that their identifiers have in BiGG, VMH, KEGG or MetaCyc, so a group may be only a fragment of its pathway.

1. sn-Glycero-3-phosphocholine glycerophosphohydrolase (rxn00758_c0), EC 3.1.4.2, 3.1.4.46
   Glycerophosphocholine + H2O → Choline + H+ + Glycerol-3-phosphate  (cytosol)
   Genes: NQ499_RS03040 [WP_040389884.1]

2. CTP:sn-glycerol-3-phosphate cytidylyltransferase (rxn00621_c0), EC 2.7.7.39
   CTP + Glycerol-3-phosphate → PPi + CDPglycerol  (cytosol)
   Genes: tagD [WP_040390148.1]

3. sn-Glycero-3-phosphoethanolamine glycerophosphohydrolase (rxn01073_c0), EC 3.1.4.2, 3.1.4.46
   H2O + Glycerophosphoethanolamine → Aminoethanol + H+ + Glycerol-3-phosphate  (cytosol)
   Genes: NQ499_RS03040 [WP_040389884.1]

4. sn-Glycerol-3-phosphate:NADP+ 2-oxidoreductase (rxn00612_c0), EC 1.1.1.94
   NADPH + H+ + Glycerone-phosphate → NADP + Glycerol-3-phosphate  (cytosol)

Genes: NQ499_RS03040, tagD